Organism: Homo sapiens
Category: Metabolic

## Description
A triglyceride (TG, triacylglycerol, TAG, or triacylglyceride) is an ester derived from glycerol and three fatty acids. Triglycerides are the main constituents of body fat in humans and other animals, as well as vegetable fat. They are also present in the blood to enable the bidirectional transference of adipose fat and blood glucose from the liver, and are a major component of human skin oils. (Wikipedia) De novo biosynthesis of triglycerides is also known as the phosphatidic acid pathway, and it is mainly associated with the liver and adipose tissue. All membrane-localized enzymes are coloured dark green in the image. First, dihydroxyacetone phosphate (or glycerone phosphate) from glycolysis is used by the cytosolic enzyme glycerol-3-phosphate dehydrogenase [NAD(+)] to synthesize sn-glycerol 3-phosphate. Second, the mitochondrial outer membrane enzyme glycerol-3-phosphate acyltransferase esterifies an acyl-group to the sn-1 position of sn-glycerol 3-phosphate to form 1-acyl-sn-glycerol 3-phosphate (lysophosphatidic acid or LPA). The next three steps are localized to the endoplasmic reticulum membrane. The enzyme 1-acyl-sn-glycerol-3-phosphate acyltransferase converts LPA into phosphatidic acid (1,2-diacyl-sn-glycerol 3-phosphate) by esterifying an acyl-group to the sn-2 position of the glycerol backbone. Next, magnesium-dependent phosphatidate phosphatase catalyzes the conversion of phosphatidic acid into diacylglycerol. Last, the enzyme diacylglycerol O-acyltransferase synthesizes triacylglycerol from diacylglycerol and a fatty acyl-CoA.

## Proteins
Glycerol-3-phosphate acyltransferase 1, mitochondrial (GPAM, Q9HCL2); Glycerol-3-phosphate dehydrogenase [NAD(+)], cytoplasmic (GPD1, P21695); 1-acyl-sn-glycerol-3-phosphate acyltransferase alpha (AGPAT1, Q99943); Diacylglycerol O-acyltransferase 1 (DGAT1, O75907); Phosphatidate phosphatase LPIN1 (LPIN1, Q14693)

## Metabolites
Clupanodonoyl-CoA; Coenzyme A; DG(14:1(9Z)/18:2(9Z,12Z)/0:0); Dihydroxyacetone phosphate; Glycerol 3-phosphate; Hydrogen Ion; LPA(14:1(9Z)/0:0); Linoleoyl-CoA; Myristoleoyl-CoA; NAD; NADH; PA(14:1(9Z)/18:2(9Z,12Z)); Phosphate; TG(14:1(9Z)/18:2(9Z,12Z)/22:5(7Z,10Z,13Z,16Z,19Z)); Water

## Reactions
1. NADH + Dihydroxyacetone phosphate + Hydrogen Ion => NAD + Glycerol 3-phosphate; catalyst: Glycerol-3-phosphate dehydrogenase [NAD(+)], cytoplasmic (GPD1)
2. Myristoleoyl-CoA + Glycerol 3-phosphate => Coenzyme A + LPA(14:1(9Z)/0:0); catalyst: Glycerol-3-phosphate acyltransferase 1, mitochondrial (GPAM)
3. Linoleoyl-CoA + LPA(14:1(9Z)/0:0) => Coenzyme A + PA(14:1(9Z)/18:2(9Z,12Z)); catalyst: 1-acyl-sn-glycerol-3-phosphate acyltransferase alpha (AGPAT1)
4. Water + PA(14:1(9Z)/18:2(9Z,12Z)) => DG(14:1(9Z)/18:2(9Z,12Z)/0:0) + Phosphate; catalyst: Phosphatidate phosphatase LPIN1 (LPIN1)
5. Clupanodonoyl-CoA + DG(14:1(9Z)/18:2(9Z,12Z)/0:0) => Coenzyme A + TG(14:1(9Z)/18:2(9Z,12Z)/22:5(7Z,10Z,13Z,16Z,19Z)); catalyst: Diacylglycerol O-acyltransferase 1 (DGAT1)

## Linked pathways
Glycolysis via Dihydroxyacetone phosphate

## References
PMID 18238778, PMID 21873652, PMID 16214399, PMID 8944226, PMID 24549054, PMID 7772607, PMID 14702039, PMID 17974005

Pathway: De Novo Triacylglycerol Biosynthesis TG(14:1(9Z)/18:2(9Z,12Z)/22:5(7Z,10Z,13Z,16Z,19Z)) (SMP0020957, PW021832)